Amino Acid Metabolism in Parapedobacter koreensis Jip14
Subsystem of EMBL GEMs Parapedobacter koreensis Jip14, a genome-scale metabolic model of Parapedobacter koreensis Jip14. It holds 4 reactions and 3 genes.
The model file names no subsystems; reactions are grouped by the subsystem or pathway that their identifiers have in BiGG, VMH, KEGG or MetaCyc, so a group may be only a fragment of its pathway.

reaction | equation | compartment | EC | gene rule | PMID
ALAD_L: L-alanine dehydrogenase | L-Alanine + H2O + Nicotinamide adenine dinucleotide -> H+ + Nicotinamide adenine dinucleotide - reduced + Ammonium + Pyruvate | cytosol | 1.4.1.1 | WP_090604449.1 | -
PUTA3 | L-Glutamate 5-semialdehyde + H2O + Nicotinamide adenine dinucleotide -> L-Glutamate + 2 H+ + Nicotinamide adenine dinucleotide - reduced | cytosol | 1.2.1.88 | WP_090602697.1 | -
ORNTAC: Ornithine transacetylase | N2-Acetyl-L-ornithine + L-Glutamate <-> N-Acetyl-L-glutamate + Ornithine | cytosol | 2.3.1.35 | WP_090608273.1 | -
STPT1: Phosphoserine:homoserine phosphotransferase | L-Homoserine + O-Phospho-L-serine -> O-Phospho-L-homoserine + L-Serine | cytosol | - | - | -

Genes: WP_090604449.1, WP_090608273.1, WP_090602697.1